AGORA 1.03 Desulfovibrio sp. 3_1_syn3: Glycerophospholipid metabolism
Organism: Desulfovibrio sp. 3_1_syn3
136 reactions and 20 genes.

1. 14-methyl-hexa-decanoyl-ACP[acyl-carrier-protein] transferase (AIHPDCOATA)
   14-methyl-hexa-decanoyl-ACP + CoA <=> acyl carrier protein + fa12coa,Anteiso-C17:0 CoA Anteisoheptadecanoyl-CoA  (cytosol)
   Genes: 457398.5.peg.1572 or 457398.5.peg.1584 or 457398.5.peg.2286

2. 2-methylbutanoyl-CoA[acyl-carrier-protein] transferase (2MBCOATA)
   2-methylbutanoyl-CoA(4-) + acyl carrier protein <=> 2-methylbutanoyl-ACP,2-methylbutyryl-ACP + CoA  (cytosol)
   Genes: 457398.5.peg.1572 or 457398.5.peg.1584 or 457398.5.peg.2286

3. 12-methyl-tetra-decanoyl-ACP[acyl-carrier-protein] transferase (AIPDCOATA)
   12-methyl-tetra-decanoyl-ACP + CoA <=> acyl carrier protein + fa4coa,Anteiso-C15:0 CoA Anteisopentadecanoyl-CoA  (cytosol)
   Genes: 457398.5.peg.1572 or 457398.5.peg.1584 or 457398.5.peg.2286

4. 2-methylpropionyl-CoA[acyl-carrier-protein] transferase (IBCOATA)
   acyl carrier protein + isobutyryl-CoA(4-) <=> 2-methylpropionyl-ACP,isobutyryl-ACP + CoA  (cytosol)
   Genes: 457398.5.peg.1572 or 457398.5.peg.1584 or 457398.5.peg.2286

5. 14-methyl-pentadecanoyl-ACP[acyl-carrier-protein] transferase (IHDCOATA)
   14-methyl-pentadecanoyl-ACP + CoA <=> acyl carrier protein + fa6coa,Iso-C16:0 CoA Isohexadecanoyl-CoA  (cytosol)
   Genes: 457398.5.peg.1572 or 457398.5.peg.1584 or 457398.5.peg.2286

6. 15-methyl-hexa-decanoyl-ACP[acyl-carrier-protein] transferase (IHPDCOATA)
   15-methyl-hexa-decanoyl-ACP + CoA <=> acyl carrier protein + fa11coa, Iso-C17:0 CoA Isoheptadecanoyl-CoA  (cytosol)
   Genes: 457398.5.peg.1572 or 457398.5.peg.1584 or 457398.5.peg.2286

7. 13-methyl-tetra-decanoyl-ACP[acyl-carrier-protein] transferase (IPDCOATA)
   13-methyl-tetra-decanoyl-ACP + CoA <=> acyl carrier protein + fa3coa,Iso-C15:0 CoA Isopentadecanoyl-CoA  (cytosol)
   Genes: 457398.5.peg.1572 or 457398.5.peg.1584 or 457398.5.peg.2286

8. 12-methyl-tridecanoyl-ACP[acyl-carrier-protein] transferase (ITDCOATA)
   12-methyl-tridecanoyl-ACP + CoA <=> acyl carrier protein + fa1coa,Iso-C14:0 CoA Isotetradecanoyl-CoA  (cytosol)
   Genes: 457398.5.peg.1572 or 457398.5.peg.1584 or 457398.5.peg.2286

9. 3-methylbutanoyl-CoA[acyl-carrier-protein] transferase (IVCOATA)
   acyl carrier protein + Isovaleryl-CoA <=> 3-methylbutanoyl-ACP,isovaleryl-ACP + CoA  (cytosol)
   Genes: 457398.5.peg.1572 or 457398.5.peg.1584 or 457398.5.peg.2286

10. hexadecanoyl-ACP[acyl-carrier-protein] transferase (PMTCOATA)
   CoA + Palmitoyl-ACP (n-C16:0ACP) <=> acyl carrier protein + Palmitoyl-CoA (n-C16:0CoA)  (cytosol)
   Genes: 457398.5.peg.1572 or 457398.5.peg.1584 or 457398.5.peg.2286

11. stearyl-ACP[acyl-carrier-protein] transferase (STCOATA)
   CoA + Octadecanoyl-ACP (n-C18:0ACP) <=> acyl carrier protein + Stearoyl-CoA (n-C18:0CoA)  (cytosol)
   Genes: 457398.5.peg.1572 or 457398.5.peg.1584 or 457398.5.peg.2286

12. tetradecanoyl-ACP[acyl-carrier-protein] transferase (TDCOATA)
   CoA + Myristoyl-ACP (n-C14:0ACP) <=> acyl carrier protein + Tetradecanoyl-CoA (n-C14:0CoA)  (cytosol)
   Genes: 457398.5.peg.1572 or 457398.5.peg.1584 or 457398.5.peg.2286

13. myristoyl-1-acylglycerol-3-phosphate O-acyltransferase (ACOAAGPAT140)
   1-tetradecanoyl-sn-glycerol 3-phosphate + Tetradecanoyl-CoA (n-C14:0CoA) => CoA + 1,2-ditetradecanoyl-sn-glycerol 3-phosphate  (cytosol)
   Genes: 457398.5.peg.1904 or 457398.5.peg.2054

14. CDP-diacylglycerol synthetase (n-C14:0) (DASYN140), EC 2.7.7.41
   CTP + H+ + 1,2-ditetradecanoyl-sn-glycerol 3-phosphate => CDP-1,2-ditetradecanoylglycerol + Diphosphate  (cytosol)
   Genes: 457398.5.peg.186 or 457398.5.peg.2055

15. Phosphatidylglycerol synthase (n-C14:0) (PGSA140)
   CDP-1,2-ditetradecanoylglycerol + Glycerol 3-phosphate => CMP + H+ + Phosphatidylglycerophosphate (ditetradecanoyl, n-C14:0)  (cytosol)
   Genes: 457398.5.peg.1930 or 457398.5.peg.2052

16. phosphatidylglycerol phosphate phosphatase (n-C14:0) (PGPP140)
   H2O + Phosphatidylglycerophosphate (ditetradecanoyl, n-C14:0) => Phosphatidylglycerol (ditetradecanoyl, n-C14:0) + phosphate  (cytosol)
   Genes: 457398.5.peg.1163

17. myristoyl-cardiolipin synthase (CLPNS140)
   2 Phosphatidylglycerol (ditetradecanoyl, n-C14:0) <=> cardiolipin (tetratetradecanoyl, n-C14:0) + Glycerol  (cytosol)
   Genes: 457398.5.peg.616

18. palmitoyl-cardiolipin synthase (CLPNS160)
   2 Phosphatidylglycerol (dihexadecanoyl, n-C16:0) <=> cardiolipin (tetrahexadecanoyl, n-C16:0) + Glycerol  (cytosol)
   Genes: 457398.5.peg.616

19. stearoyl-cardiolipin synthase (CLPNS180)
   2 Phosphatidylglycerol (dioctadecanoyl, n-C18:0) <=> cardiolipin (tetraoctadecanoyl, n-C18:0) + Glycerol  (cytosol)
   Genes: 457398.5.peg.616

20. anteisopentadecanoyl-cardiolipin synthase (CLPNSAI15)
   2 Phosphatidylglycerol (12-methyl-tetradecanoyl, anteiso-C15) <=> cardiolipin (12-methyl-tetradecanoyl, anteiso-C15) + Glycerol  (cytosol)
   Genes: 457398.5.peg.616

21. anteisoheptadecanoyl-cardiolipin synthase (CLPNSAI17)
   2 Phosphatidylglycerol (14-methyl-hexadecanoyl, anteiso-C17) <=> cardiolipin (14-methyl-hexadecanoyl, anteiso-C17) + Glycerol  (cytosol)
   Genes: 457398.5.peg.616

22. isotetradecanoyl-cardiolipin synthase (CLPNSI14)
   2 Phosphatidylglycerol (12-methyltridecanoyl, iso-C14) <=> cardiolipin (12-methyl-tridecanoyl, iso-C14) + Glycerol  (cytosol)
   Genes: 457398.5.peg.616

23. isopentadecanoyl-cardiolipin synthase (CLPNSI15)
   2 Phosphatidylglycerol (13-methyltetradecanoyl, iso-C15) <=> cardiolipin (13-methyl-tetradecanoyl, iso-C15) + Glycerol  (cytosol)
   Genes: 457398.5.peg.616

24. isohexadecanoyl-cardiolipin synthase (CLPNSI16)
   2 Phosphatidylglycerol (14-methylpentadecanoyl, iso-C16) <=> cardiolipin (14-methyl-pentadecanoyl, iso-C16) + Glycerol  (cytosol)
   Genes: 457398.5.peg.616

25. isoheptadecanoyl-cardiolipin synthase (CLPNSI17)
   2 Phosphatidylglycerol (15-methyl-hexadecanoyl, iso-C17) <=> cardiolipin (15-methyl-hexadecanoyl, iso-C17) + Glycerol  (cytosol)
   Genes: 457398.5.peg.616

26. Glycerol dehydrogenase (GLYCDx), EC 1.1.1.6
   Glycerol + NAD+ => glycerone + H+ + NADH  (cytosol)
   Genes: 457398.5.peg.590

27. Glycerol Kinase (GLYK), EC 2.7.1.30
   ATP + Glycerol => ADP + Glycerol 3-phosphate + H+  (cytosol)
   Genes: 457398.5.peg.45

28. glycerol-3-phosphate acyltransferase (C12:0) (G3PAT120), EC 2.3.1.15
   Dodecanoyl-ACP (n-C12:0ACP) + Glycerol 3-phosphate => 1-acyl-sn-glycerol 3-phosphate(2-) + acyl carrier protein  (cytosol)
   Genes: 457398.5.peg.1739 and 457398.5.peg.789

29. 1-tetradecanoyl-sn-glycerol 3-phosphate O-acyltransferase (n-C12:0) (AGPAT120), EC 2.3.1.51
   1-acyl-sn-glycerol 3-phosphate(2-) + Dodecanoyl-ACP (n-C12:0ACP) => acyl carrier protein + 1,2-didodecanoyl-sn-glycerol 3-phosphate  (cytosol)
   Genes: 457398.5.peg.1904 or 457398.5.peg.2054

30. CDP-diacylglycerol synthetase (n-C12:0) (DASYN120), EC 2.7.7.41
   CTP + H+ + 1,2-didodecanoyl-sn-glycerol 3-phosphate => CDP-1,2-didodecanoylglycerol + Diphosphate  (cytosol)
   Genes: 457398.5.peg.186 or 457398.5.peg.2055

31. Phosphatidylglycerol synthase (n-C12:0) (PGSA120), EC 2.7.8.5
   CDP-1,2-didodecanoylglycerol + Glycerol 3-phosphate => CMP + H+ + Phosphatidylglycerophosphate (didodecanoyl, n-C12:0)  (cytosol)
   Genes: 457398.5.peg.1930 or 457398.5.peg.2052

32. phosphatidylglycerol phosphate phosphatase (n-C14:0) (PGPP120), EC 3.1.3.27
   H2O + Phosphatidylglycerophosphate (didodecanoyl, n-C12:0) => Phosphatidylglycerol (didodecanoyl, n-C12:0) + phosphate  (cytosol)
   Genes: 457398.5.peg.1163

33. Phosphatidylserine syntase (n-C12:0) (PSSA120), EC 2.7.8.8
   CDP-1,2-didodecanoylglycerol + L-serine => CMP + H+ + phosphatidylserine (didodecanoyl, n-C12:0)  (cytosol)
   Genes: 457398.5.peg.1172

34. Phosphatidylserine decarboxylase (n-C12:0) (PSD120), EC 4.1.1.65
   H+ + phosphatidylserine (didodecanoyl, n-C12:0) => CO2 + phosphatidylethanolamine (didodecanoyl, n-C12:0)  (cytosol)
   Genes: 457398.5.peg.1171

35. glycerol-3-phosphate acyltransferase (C14:0) (G3PAT140), EC 2.3.1.15
   Glycerol 3-phosphate + Myristoyl-ACP (n-C14:0ACP) => 1-tetradecanoyl-sn-glycerol 3-phosphate + acyl carrier protein  (cytosol)
   Genes: 457398.5.peg.1739 and 457398.5.peg.789

36. 1-tetradecanoyl-sn-glycerol 3-phosphate O-acyltransferase (n-C14:0) (AGPAT140), EC 2.3.1.51
   1-tetradecanoyl-sn-glycerol 3-phosphate + Myristoyl-ACP (n-C14:0ACP) => acyl carrier protein + 1,2-ditetradecanoyl-sn-glycerol 3-phosphate  (cytosol)
   Genes: 457398.5.peg.1904 or 457398.5.peg.2054

37. glycerol-3-phosphate acyltransferase (C14:1) (G3PAT141), EC 2.3.1.15
   Glycerol 3-phosphate + cis-tetradec-7-enoyl-[acyl-carrier protein] (n-C14:1) => 1-tetradec-7-enoyl-sn-glycerol 3-phosphate + acyl carrier protein  (cytosol)
   Genes: 457398.5.peg.1739 and 457398.5.peg.789

38. 1-tetradec-7-enoyl-sn-glycerol 3-phosphate O-acyltransferase (n-C14:1) (AGPAT141), EC 2.3.1.51
   1-tetradec-7-enoyl-sn-glycerol 3-phosphate + cis-tetradec-7-enoyl-[acyl-carrier protein] (n-C14:1) => acyl carrier protein + 1,2-ditetradec-7-enoyl-sn-glycerol 3-phosphate  (cytosol)
   Genes: 457398.5.peg.1904 or 457398.5.peg.2054

39. CDP-diacylglycerol synthetase (n-C14:1) (DASYN141), EC 2.7.7.41
   CTP + H+ + 1,2-ditetradec-7-enoyl-sn-glycerol 3-phosphate => CDP-1,2-ditetradec-7-enoylglycerol + Diphosphate  (cytosol)
   Genes: 457398.5.peg.186 or 457398.5.peg.2055

40. Phosphatidylglycerol synthase (n-C14:1) (PGSA141)
   CDP-1,2-ditetradec-7-enoylglycerol + Glycerol 3-phosphate => CMP + H+ + Phosphatidylglycerophosphate (ditetradec-7-enoyl, n-C14:1)  (cytosol)
   Genes: 457398.5.peg.1930 or 457398.5.peg.2052

41. phosphatidylglycerol phosphate phosphatase (n-C14:1) (PGPP141)
   H2O + Phosphatidylglycerophosphate (ditetradec-7-enoyl, n-C14:1) => Phosphatidylglycerol (ditetradec-7-enoyl, n-C14:1) + phosphate  (cytosol)
   Genes: 457398.5.peg.1163

42. Phosphatidylserine syntase (n-C14:1) (PSSA141)
   CDP-1,2-ditetradec-7-enoylglycerol + L-serine => CMP + H+ + phosphatidylserine (ditetradec-7-enoyl, n-C14:1)  (cytosol)
   Genes: 457398.5.peg.1172

43. Phosphatidylserine decarboxylase (n-C14:1) (PSD141)
   H+ + phosphatidylserine (ditetradec-7-enoyl, n-C14:1) => CO2 + phosphatidylethanolamine (ditetradec-7-enoyl, n-C14:1)  (cytosol)
   Genes: 457398.5.peg.1171

44. glycerol-3-phosphate acyltransferase (C16:0) (G3PAT160), EC 2.3.1.15
   Glycerol 3-phosphate + Palmitoyl-ACP (n-C16:0ACP) => 1-hexadecanoyl-sn-glycerol 3-phosphate + acyl carrier protein  (cytosol)
   Genes: 457398.5.peg.1739 and 457398.5.peg.789

45. palmitoyl-1-acylglycerol-3-phosphate O-acyltransferase (ACOAAGPAT160)
   1-hexadecanoyl-sn-glycerol 3-phosphate + Palmitoyl-CoA (n-C16:0CoA) => CoA + 1,2-dihexadecanoyl-sn-glycerol 3-phosphate  (cytosol)
   Genes: 457398.5.peg.1904 or 457398.5.peg.2054

46. CDP-diacylglycerol synthetase (n-C16:0) (DASYN160), EC 2.7.7.41
   CTP + H+ + 1,2-dihexadecanoyl-sn-glycerol 3-phosphate => CDP-1,2-dihexadecanoylglycerol + Diphosphate  (cytosol)
   Genes: 457398.5.peg.186 or 457398.5.peg.2055

47. Phosphatidylglycerol synthase (n-C16:0) (PGSA160), EC 2.7.8.5
   CDP-1,2-dihexadecanoylglycerol + Glycerol 3-phosphate => CMP + H+ + Phosphatidylglycerophosphate (dihexadecanoyl, n-C16:0)  (cytosol)
   Genes: 457398.5.peg.1930 or 457398.5.peg.2052

48. phosphatidylglycerol phosphate phosphatase (n-C16:0) (PGPP160), EC 3.1.3.27
   H2O + Phosphatidylglycerophosphate (dihexadecanoyl, n-C16:0) => Phosphatidylglycerol (dihexadecanoyl, n-C16:0) + phosphate  (cytosol)
   Genes: 457398.5.peg.1163

49. Phosphatidylserine syntase (n-C16:0) (PSSA160), EC 2.7.8.8
   CDP-1,2-dihexadecanoylglycerol + L-serine => CMP + H+ + phosphatidylserine (dihexadecanoyl, n-C16:0)  (cytosol)
   Genes: 457398.5.peg.1172

50. Phosphatidylserine decarboxylase (n-C16:0) (PSD160), EC 4.1.1.65
   H+ + phosphatidylserine (dihexadecanoyl, n-C16:0) => CO2 + phosphatidylethanolamine (dihexadecanoyl, n-C16:0)  (cytosol)
   Genes: 457398.5.peg.1171

51. 1-hexadecanoyl-sn-glycerol 3-phosphate O-acyltransferase (n-C16:0) (AGPAT160), EC 2.3.1.51
   1-hexadecanoyl-sn-glycerol 3-phosphate + Palmitoyl-ACP (n-C16:0ACP) => acyl carrier protein + 1,2-dihexadecanoyl-sn-glycerol 3-phosphate  (cytosol)
   Genes: 457398.5.peg.1904 or 457398.5.peg.2054

52. glycerol-3-phosphate acyltransferase (C16:1) (G3PAT161), EC 2.3.1.15
   Glycerol 3-phosphate + cis-hexadec-9-enoyl-[acyl-carrier protein] (n-C16:1) => 1-hexadec-9-enoyl-sn-glycerol 3-phosphate + acyl carrier protein  (cytosol)
   Genes: 457398.5.peg.1739 and 457398.5.peg.789

53. 1-hexadec-7-enoyl-sn-glycerol 3-phosphate O-acyltransferase (n-C16:1) (AGPAT161), EC 2.3.1.51
   1-hexadec-9-enoyl-sn-glycerol 3-phosphate + cis-hexadec-9-enoyl-[acyl-carrier protein] (n-C16:1) => acyl carrier protein + 1,2-dihexadec-9-enoyl-sn-glycerol 3-phosphate  (cytosol)
   Genes: 457398.5.peg.1904 or 457398.5.peg.2054

54. CDP-diacylglycerol synthetase (n-C16:1) (DASYN161), EC 2.7.7.41
   CTP + H+ + 1,2-dihexadec-9-enoyl-sn-glycerol 3-phosphate => CDP-1,2-dihexadec-9-enoylglycerol + Diphosphate  (cytosol)
   Genes: 457398.5.peg.186 or 457398.5.peg.2055

55. Phosphatidylglycerol synthase (n-C16:1) (PGSA161), EC 2.7.8.5
   CDP-1,2-dihexadec-9-enoylglycerol + Glycerol 3-phosphate => CMP + H+ + Phosphatidylglycerophosphate (dihexadec-9-enoyl, n-C16:1)  (cytosol)
   Genes: 457398.5.peg.1930 or 457398.5.peg.2052

56. phosphatidylglycerol phosphate phosphatase (n-C16:1) (PGPP161), EC 3.1.3.27
   H2O + Phosphatidylglycerophosphate (dihexadec-9-enoyl, n-C16:1) => Phosphatidylglycerol (dihexadec-9-enoyl, n-C16:1) + phosphate  (cytosol)
   Genes: 457398.5.peg.1163

57. Phosphatidylserine syntase (n-C16:1) (PSSA161), EC 2.7.8.8
   CDP-1,2-dihexadec-9-enoylglycerol + L-serine => CMP + H+ + phosphatidylserine (dihexadec-9-enoyl, n-C16:1)  (cytosol)
   Genes: 457398.5.peg.1172

58. Phosphatidylserine decarboxylase (n-C16:1) (PSD161), EC 4.1.1.65
   H+ + phosphatidylserine (dihexadec-9-enoyl, n-C16:1) => CO2 + phosphatidylethanolamine (dihexadec-9enoyl, n-C16:1)  (cytosol)
   Genes: 457398.5.peg.1171

59. glycerol-3-phosphate acyltransferase (C18:0) (G3PAT180), EC 2.3.1.15
   Glycerol 3-phosphate + Octadecanoyl-ACP (n-C18:0ACP) => 1-octadecanoyl-sn-glycerol 3-phosphate + acyl carrier protein  (cytosol)
   Genes: 457398.5.peg.1739 and 457398.5.peg.789

60. stearoyl-1-acylglycerol-3-phosphate O-acyltransferase (ACOAAGPAT180)
   1-octadecanoyl-sn-glycerol 3-phosphate + Stearoyl-CoA (n-C18:0CoA) => CoA + 1,2-dioctadecanoyl-sn-glycerol 3-phosphate  (cytosol)
   Genes: 457398.5.peg.1904 or 457398.5.peg.2054

61. CDP-diacylglycerol synthetase (n-C18:0) (DASYN180), EC 2.7.7.41
   CTP + H+ + 1,2-dioctadecanoyl-sn-glycerol 3-phosphate => CDP-1,2-dioctadecanoylglycerol + Diphosphate  (cytosol)
   Genes: 457398.5.peg.186 or 457398.5.peg.2055

62. Phosphatidylglycerol synthase (n-C18:0) (PGSA180), EC 2.7.8.5
   CDP-1,2-dioctadecanoylglycerol + Glycerol 3-phosphate => CMP + H+ + Phosphatidylglycerophosphate (dioctadecanoyl, n-C18:0)  (cytosol)
   Genes: 457398.5.peg.1930 or 457398.5.peg.2052

63. phosphatidylglycerol phosphate phosphatase (n-C18:0) (PGPP180), EC 3.1.3.27
   H2O + Phosphatidylglycerophosphate (dioctadecanoyl, n-C18:0) => Phosphatidylglycerol (dioctadecanoyl, n-C18:0) + phosphate  (cytosol)
   Genes: 457398.5.peg.1163

64. Phosphatidylserine syntase (n-C18:0) (PSSA180), EC 2.7.8.8
   CDP-1,2-dioctadecanoylglycerol + L-serine => CMP + H+ + phosphatidylserine (dioctadecanoyl, n-C18:0)  (cytosol)
   Genes: 457398.5.peg.1172

65. Phosphatidylserine decarboxylase (n-C18:0) (PSD180), EC 4.1.1.65
   H+ + phosphatidylserine (dioctadecanoyl, n-C18:0) => CO2 + phosphatidylethanolamine (dioctadecanoyl, n-C18:0)  (cytosol)
   Genes: 457398.5.peg.1171

66. 1-octadecanoyl-sn-glycerol 3-phosphate O-acyltransferase (n-C18:0) (AGPAT180), EC 2.3.1.51
   1-octadecanoyl-sn-glycerol 3-phosphate + Octadecanoyl-ACP (n-C18:0ACP) => acyl carrier protein + 1,2-dioctadecanoyl-sn-glycerol 3-phosphate  (cytosol)
   Genes: 457398.5.peg.1904 or 457398.5.peg.2054

67. glycerol-3-phosphate acyltransferase (C18:1) (G3PAT181), EC 2.3.1.15
   Glycerol 3-phosphate + cis-octadec-11-enoyl-[acyl-carrier protein] (n-C18:1) => 1-octadec-11-enoyl-sn-glycerol 3-phosphate + acyl carrier protein  (cytosol)
   Genes: 457398.5.peg.1739 and 457398.5.peg.789

68. 1-octadec-7-enoyl-sn-glycerol 3-phosphate O-acyltransferase (n-C18:1) (AGPAT181), EC 2.3.1.51
   1-octadec-11-enoyl-sn-glycerol 3-phosphate + cis-octadec-11-enoyl-[acyl-carrier protein] (n-C18:1) => acyl carrier protein + 1,2-dioctadec-11-enoyl-sn-glycerol 3-phosphate  (cytosol)
   Genes: 457398.5.peg.1904 or 457398.5.peg.2054

69. CDP-diacylglycerol synthetase (n-C18:1) (DASYN181), EC 2.7.7.41
   CTP + H+ + 1,2-dioctadec-11-enoyl-sn-glycerol 3-phosphate => CDP-1,2-dioctadec-11-enoylglycerol + Diphosphate  (cytosol)
   Genes: 457398.5.peg.186 or 457398.5.peg.2055

70. Phosphatidylglycerol synthase (n-C18:1) (PGSA181), EC 2.7.8.5
   CDP-1,2-dioctadec-11-enoylglycerol + Glycerol 3-phosphate => CMP + H+ + Phosphatidylglycerophosphate (dioctadec-11-enoyl, n-C18:1)  (cytosol)
   Genes: 457398.5.peg.1930 or 457398.5.peg.2052

71. phosphatidylglycerol phosphate phosphatase (n-C18:1) (PGPP181), EC 3.1.3.27
   H2O + Phosphatidylglycerophosphate (dioctadec-11-enoyl, n-C18:1) => Phosphatidylglycerol (dioctadec-11-enoyl, n-C18:1) + phosphate  (cytosol)
   Genes: 457398.5.peg.1163

72. Phosphatidylserine syntase (n-C18:1) (PSSA181), EC 2.7.8.8
   CDP-1,2-dioctadec-11-enoylglycerol + L-serine => CMP + H+ + phosphatidylserine (dioctadec-11-enoyl, n-C18:1)  (cytosol)
   Genes: 457398.5.peg.1172

73. Phosphatidylserine decarboxylase (n-C18:1) (PSD181), EC 4.1.1.65
   H+ + phosphatidylserine (dioctadec-11-enoyl, n-C18:1) => CO2 + phosphatidylethanolamine (dioctadec-11-enoyl, n-C18:1)  (cytosol)
   Genes: 457398.5.peg.1171

74. anteisopentadecanoyl-glycerol-3-phosphate O-acyltransferase (G3PATAI15)
   fa4coa,Anteiso-C15:0 CoA Anteisopentadecanoyl-CoA + Glycerol 3-phosphate + H+ => 1-anteisopentadecanoyl-sn-glycerol 3-phosphate (12-methyl-tetradecanoyl, anteiso-C15) + CoA  (cytosol)
   Genes: 457398.5.peg.1739 and 457398.5.peg.789

75. anteisopentadecanoyl-1-acylglycerol-3-phosphate O-acyltransferase (ACOAAGPATAI15)
   1-anteisopentadecanoyl-sn-glycerol 3-phosphate (12-methyl-tetradecanoyl, anteiso-C15) + fa4coa,Anteiso-C15:0 CoA Anteisopentadecanoyl-CoA => CoA + H+ + 1,2-dianteisopentadecanoyl-sn-glycerol 3-phosphate (12-methyl-tetradecanoyl, anteiso-C15)  (cytosol)
   Genes: 457398.5.peg.1904 or 457398.5.peg.2054

76. anteisopentadecanoyl-phosphatidate cytidylyltransferase (DASYNAI15)
   CTP + H+ + 1,2-dianteisopentadecanoyl-sn-glycerol 3-phosphate (12-methyl-tetradecanoyl, anteiso-C15) => CDP-1,2-dianteisopentadecanoylglycerol (12-methyl-tetradecanoyl, anteiso-C15) + Diphosphate  (cytosol)
   Genes: 457398.5.peg.186 or 457398.5.peg.2055

77. anteisopentadecanoyl-CDPdiacylglycerolsn-glycerol-3-phosphate 3-phosphatidyltransferase (PGSAAI15)
   CDP-1,2-dianteisopentadecanoylglycerol (12-methyl-tetradecanoyl, anteiso-C15) + Glycerol 3-phosphate => CMP + H+ + Phosphatidylglycerophosphate (12-methyl-tetradecanoyl, anteiso-C15)  (cytosol)
   Genes: 457398.5.peg.1930 or 457398.5.peg.2052

78. anteisopentadecanoyl-Phosphatidylglycerophosphate phosphohydrolase (PGPPAI15)
   H2O + Phosphatidylglycerophosphate (12-methyl-tetradecanoyl, anteiso-C15) => Phosphatidylglycerol (12-methyl-tetradecanoyl, anteiso-C15) + phosphate  (cytosol)
   Genes: 457398.5.peg.1163

79. anteisopentadecanoyl-CDPdiacylglycerol-serine O-phosphatidyltransferase (PSSAAI15)
   CDP-1,2-dianteisopentadecanoylglycerol (12-methyl-tetradecanoyl, anteiso-C15) + L-serine => CMP + H+ + Phosphatidylserine (12-methyl-tetradecanoyl, anteiso-C15)  (cytosol)
   Genes: 457398.5.peg.1172

80. anteisopentadecanoyl-phosphatidylserine decarboxylase (PSDAI15)
   H+ + Phosphatidylserine (12-methyl-tetradecanoyl, anteiso-C15) => CO2 + Phosphatidylethanolamine (12-methyl-tetradecanoyl, anteiso-C15)  (cytosol)
   Genes: 457398.5.peg.1171

81. anteisoheptadecanoyl-glycerol-3-phosphate O-acyltransferase (G3PATAI17)
   fa12coa,Anteiso-C17:0 CoA Anteisoheptadecanoyl-CoA + Glycerol 3-phosphate => 1-anteisoheptadecanoyl-sn-glycerol 3-phosphate (14-methyl-hexadecanoyl, anteiso-C17) + CoA  (cytosol)
   Genes: 457398.5.peg.1739 and 457398.5.peg.789

82. anteisoheptadecanoyl-1-acylglycerol-3-phosphate O-acyltransferase (ACOAAGPATAI17)
   1-anteisoheptadecanoyl-sn-glycerol 3-phosphate (14-methyl-hexadecanoyl, anteiso-C17) + fa12coa,Anteiso-C17:0 CoA Anteisoheptadecanoyl-CoA => CoA + 1,2-dianteisoheptadecanoyl-sn-glycerol 3-phosphate (14-methyl-hexadecanoyl, anteiso-C17)  (cytosol)
   Genes: 457398.5.peg.1904 or 457398.5.peg.2054

83. anteisoheptadecanoyl-phosphatidate cytidylyltransferase (DASYNAI17)
   CTP + H+ + 1,2-dianteisoheptadecanoyl-sn-glycerol 3-phosphate (14-methyl-hexadecanoyl, anteiso-C17) => CDP-1,2-dianteisoheptadecanoylglycerol (14-methyl-hexadecanoyl, anteiso-C17) + Diphosphate  (cytosol)
   Genes: 457398.5.peg.186 or 457398.5.peg.2055

84. anteisoheptadecanoyl-CDPdiacylglycerolsn-glycerol-3-phosphate 3-phosphatidyltransferase (PGSAAI17)
   CDP-1,2-dianteisoheptadecanoylglycerol (14-methyl-hexadecanoyl, anteiso-C17) + Glycerol 3-phosphate => CMP + H+ + Phosphatidylglycerophosphate (14-methyl-hexadecanoyl, anteiso-C17)  (cytosol)
   Genes: 457398.5.peg.1930 or 457398.5.peg.2052

85. anteisoheptadecanoyl-Phosphatidylglycerophosphate phosphohydrolase (PGPPAI17)
   H2O + Phosphatidylglycerophosphate (14-methyl-hexadecanoyl, anteiso-C17) => Phosphatidylglycerol (14-methyl-hexadecanoyl, anteiso-C17) + phosphate  (cytosol)
   Genes: 457398.5.peg.1163

86. anteisoheptadecanoyl-CDPdiacylglycerol-serine O-phosphatidyltransferase (PSSAAI17)
   CDP-1,2-dianteisoheptadecanoylglycerol (14-methyl-hexadecanoyl, anteiso-C17) + L-serine => CMP + H+ + Phosphatidylserine (14-methyl-hexadecanoyl, anteiso-C17)  (cytosol)
   Genes: 457398.5.peg.1172

87. anteisoheptadecanoyl-phosphatidylserine decarboxylase (PSDAI17)
   H+ + Phosphatidylserine (14-methyl-hexadecanoyl, anteiso-C17) => CO2 + Phosphatidylethanolamine (14-methyl-hexadecanoyl, anteiso-C17)  (cytosol)
   Genes: 457398.5.peg.1171

88. isotetradecanoyl-glycerol-3-phosphate O-acyltransferase (G3PATI14)
   Glycerol 3-phosphate + H+ + fa1coa,Iso-C14:0 CoA Isotetradecanoyl-CoA => 1-isotetradecanoyl-sn-glycerol 3-phosphate (12-methyl-tridecanoyl, iso-C14) + CoA  (cytosol)
   Genes: 457398.5.peg.1739 and 457398.5.peg.789

89. isotetradecanoyl-1-acylglycerol-3-phosphate O-acyltransferase (ACOAAGPATI14)
   1-isotetradecanoyl-sn-glycerol 3-phosphate (12-methyl-tridecanoyl, iso-C14) + fa1coa,Iso-C14:0 CoA Isotetradecanoyl-CoA => CoA + H+ + 1,2-diisotetradecanoyl-sn-glycerol 3-phosphate (12-methyl-tridecanoyl, iso-C14)  (cytosol)
   Genes: 457398.5.peg.1904 or 457398.5.peg.2054

90. isotetradecanoyl-phosphatidate cytidylyltransferase (DASYNI14)
   CTP + H+ + 1,2-diisotetradecanoyl-sn-glycerol 3-phosphate (12-methyl-tridecanoyl, iso-C14) => CDP-1,2-diisotetradecanoylglycerol (12-methyl-tridecanoyl, iso-C14) + Diphosphate  (cytosol)
   Genes: 457398.5.peg.186 or 457398.5.peg.2055

91. isotetradecanoyl-CDPdiacylglycerolsn-glycerol-3-phosphate 3-phosphatidyltransferase (PGSAI14)
   CDP-1,2-diisotetradecanoylglycerol (12-methyl-tridecanoyl, iso-C14) + Glycerol 3-phosphate => CMP + H+ + Phosphatidylglycerophosphate (12-methyltridecanoyl, iso-C14)  (cytosol)
   Genes: 457398.5.peg.1930 or 457398.5.peg.2052

92. isotetradecanoyl-Phosphatidylglycerophosphate phosphohydrolase (PGPPI14)
   H2O + Phosphatidylglycerophosphate (12-methyltridecanoyl, iso-C14) => Phosphatidylglycerol (12-methyltridecanoyl, iso-C14) + phosphate  (cytosol)
   Genes: 457398.5.peg.1163

93. isotetradecanoyl-CDPdiacylglycerol-serine O-phosphatidyltransferase (PSSAI14)
   CDP-1,2-diisotetradecanoylglycerol (12-methyl-tridecanoyl, iso-C14) + L-serine => CMP + H+ + Phosphatidylserine (12-methyl-tridecanoyl, iso-C14)  (cytosol)
   Genes: 457398.5.peg.1172

94. isotetradecanoyl-phosphatidylserine decarboxylase (PSDI14)
   H+ + Phosphatidylserine (12-methyl-tridecanoyl, iso-C14) => CO2 + Phosphatidylethanolamine (12-methyl-tridecanoyl, iso-C14)  (cytosol)
   Genes: 457398.5.peg.1171

95. isopentadecanoyl-glycerol-3-phosphate O-acyltransferase (G3PATI15)
   Glycerol 3-phosphate + H+ + fa3coa,Iso-C15:0 CoA Isopentadecanoyl-CoA => 1-isopentadecanoyl-sn-glycerol 3-phosphate (13-methyl-tetradecanoyl, iso-C15) + CoA  (cytosol)
   Genes: 457398.5.peg.1739 and 457398.5.peg.789

96. isopentadecanoyl-1-acylglycerol-3-phosphate O-acyltransferase (ACOAAGPATI15)
   1-isopentadecanoyl-sn-glycerol 3-phosphate (13-methyl-tetradecanoyl, iso-C15) + fa3coa,Iso-C15:0 CoA Isopentadecanoyl-CoA => CoA + H+ + 1,2-diisopentadecanoyl-sn-glycerol 3-phosphate (13-methyl-tetradecanoyl, iso-C15)  (cytosol)
   Genes: 457398.5.peg.1904 or 457398.5.peg.2054

97. isopentadecanoyl-phosphatidate cytidylyltransferase (DASYNI15)
   CTP + H+ + 1,2-diisopentadecanoyl-sn-glycerol 3-phosphate (13-methyl-tetradecanoyl, iso-C15) => CDP-1,2-diisopentadecanoylglycerol (13-methyl-tetradecanoyl, iso-C15) + Diphosphate  (cytosol)
   Genes: 457398.5.peg.186 or 457398.5.peg.2055

98. isopentadecanoyl-CDPdiacylglycerolsn-glycerol-3-phosphate 3-phosphatidyltransferase (PGSAI15)
   CDP-1,2-diisopentadecanoylglycerol (13-methyl-tetradecanoyl, iso-C15) + Glycerol 3-phosphate => CMP + H+ + Phosphatidylglycerophosphate (13-methyltetradecanoyl, iso-C15)  (cytosol)
   Genes: 457398.5.peg.1930 or 457398.5.peg.2052

99. isopentadecanoyl-Phosphatidylglycerophosphate phosphohydrolase (PGPPI15)
   H2O + Phosphatidylglycerophosphate (13-methyltetradecanoyl, iso-C15) => Phosphatidylglycerol (13-methyltetradecanoyl, iso-C15) + phosphate  (cytosol)
   Genes: 457398.5.peg.1163

100. isopentadecanoyl-CDPdiacylglycerol-serine O-phosphatidyltransferase (PSSAI15)
   CDP-1,2-diisopentadecanoylglycerol (13-methyl-tetradecanoyl, iso-C15) + L-serine => CMP + H+ + Phosphatidylserine (13-methyl-tetradecanoyl, iso-C15)  (cytosol)
   Genes: 457398.5.peg.1172

101. isopentadecanoyl-phosphatidylserine decarboxylase (PSDI15)
   H+ + Phosphatidylserine (13-methyl-tetradecanoyl, iso-C15) => CO2 + Phosphatidylethanolamine (13-methyl-tetradecanoyl, iso-C15)  (cytosol)
   Genes: 457398.5.peg.1171

102. isohexadecanoyl-glycerol-3-phosphate O-acyltransferase (G3PATI16)
   Glycerol 3-phosphate + H+ + fa6coa,Iso-C16:0 CoA Isohexadecanoyl-CoA => 1-isohexadecanoyl-sn-glycerol 3-phosphate (14-methyl-pentadecanoyl, iso-C16) + CoA  (cytosol)
   Genes: 457398.5.peg.1739 and 457398.5.peg.789

103. isohexadecanoyl-1-acylglycerol-3-phosphate O-acyltransferase (ACOAAGPATI16)
   1-isohexadecanoyl-sn-glycerol 3-phosphate (14-methyl-pentadecanoyl, iso-C16) + fa6coa,Iso-C16:0 CoA Isohexadecanoyl-CoA => CoA + H+ + 1,2-diisohexadecanoyl-sn-glycerol 3-phosphate (14-methyl-pentadecanoyl, iso-C16)  (cytosol)
   Genes: 457398.5.peg.1904 or 457398.5.peg.2054

104. isohexadecanoyl-phosphatidate cytidylyltransferase (DASYNI16)
   CTP + H+ + 1,2-diisohexadecanoyl-sn-glycerol 3-phosphate (14-methyl-pentadecanoyl, iso-C16) => CDP-1,2-diisohexadecanoylglycerol (14-methyl-pentadecanoyl, iso-C16) + Diphosphate  (cytosol)
   Genes: 457398.5.peg.186 or 457398.5.peg.2055

105. isohexadecanoyl-CDPdiacylglycerolsn-glycerol-3-phosphate 3-phosphatidyltransferase (PGSAI16)
   CDP-1,2-diisohexadecanoylglycerol (14-methyl-pentadecanoyl, iso-C16) + Glycerol 3-phosphate => CMP + H+ + Phosphatidylglycerophosphate (14-methylpentadecanoyl, iso-C16)  (cytosol)
   Genes: 457398.5.peg.1930 or 457398.5.peg.2052

106. isohexadecanoyl-Phosphatidylglycerophosphate phosphohydrolase (PGPPI16)
   H2O + Phosphatidylglycerophosphate (14-methylpentadecanoyl, iso-C16) => Phosphatidylglycerol (14-methylpentadecanoyl, iso-C16) + phosphate  (cytosol)
   Genes: 457398.5.peg.1163

107. isohexadecanoyl-CDPdiacylglycerol-serine O-phosphatidyltransferase (PSSAI16)
   CDP-1,2-diisohexadecanoylglycerol (14-methyl-pentadecanoyl, iso-C16) + L-serine => CMP + H+ + Phosphatidylserine (14-methyl-pentadecanoyl, iso-C16)  (cytosol)
   Genes: 457398.5.peg.1172

108. isohexadecanoyl-phosphatidylserine decarboxylase (PSDI16)
   H+ + Phosphatidylserine (14-methyl-pentadecanoyl, iso-C16) => CO2 + Phosphatidylethanolamine (14-methyl-pentadecanoyl, iso-C16)  (cytosol)
   Genes: 457398.5.peg.1171

109. isoheptadecanoyl-glycerol-3-phosphate O-acyltransferase (G3PATI17)
   Glycerol 3-phosphate + fa11coa, Iso-C17:0 CoA Isoheptadecanoyl-CoA => 1-isoheptadecanoyl-sn-glycerol 3-phosphate (15-methyl-hexadecanoyl, iso-C17) + CoA  (cytosol)
   Genes: 457398.5.peg.1739 and 457398.5.peg.789

110. isoheptadecanoyl-1-acylglycerol-3-phosphate O-acyltransferase (ACOAAGPATI17)
   1-isoheptadecanoyl-sn-glycerol 3-phosphate (15-methyl-hexadecanoyl, iso-C17) + fa11coa, Iso-C17:0 CoA Isoheptadecanoyl-CoA => CoA + 1,2-diisoheptadecanoyl-sn-glycerol 3-phosphate (15-methyl-hexadecanoyl, iso-C17)  (cytosol)
   Genes: 457398.5.peg.1904 or 457398.5.peg.2054

111. isoheptadecanoyl-phosphatidate cytidylyltransferase (DASYNI17)
   CTP + H+ + 1,2-diisoheptadecanoyl-sn-glycerol 3-phosphate (15-methyl-hexadecanoyl, iso-C17) => CDP-1,2-diisoheptadecanoylglycerol (15-methyl-hexadecanoyl, iso-C17) + Diphosphate  (cytosol)
   Genes: 457398.5.peg.186 or 457398.5.peg.2055

112. isoheptadecanoyl-CDPdiacylglycerolsn-glycerol-3-phosphate 3-phosphatidyltransferase (PGSAI17)
   CDP-1,2-diisoheptadecanoylglycerol (15-methyl-hexadecanoyl, iso-C17) + Glycerol 3-phosphate => CMP + H+ + Phosphatidylglycerophosphate (15-methyl-hexadecanoyl, iso-C17)  (cytosol)
   Genes: 457398.5.peg.1930 or 457398.5.peg.2052

113. isoheptadecanoyl-Phosphatidylglycerophosphate phosphohydrolase (PGPPI17)
   H2O + Phosphatidylglycerophosphate (15-methyl-hexadecanoyl, iso-C17) => Phosphatidylglycerol (15-methyl-hexadecanoyl, iso-C17) + phosphate  (cytosol)
   Genes: 457398.5.peg.1163

114. isoheptadecanoyl-CDPdiacylglycerol-serine O-phosphatidyltransferase (PSSAI17)
   CDP-1,2-diisoheptadecanoylglycerol (15-methyl-hexadecanoyl, iso-C17) + L-serine => CMP + H+ + Phosphatidylserine (15-methyl-hexadecanoyl, iso-C17)  (cytosol)
   Genes: 457398.5.peg.1172

115. isoheptadecanoyl-phosphatidylserine decarboxylase (PSDI17)
   H+ + Phosphatidylserine (15-methyl-hexadecanoyl, iso-C17) => CO2 + Phosphatidylethanolamine (15-methyl-hexadecanoyl, iso-C17)  (cytosol)
   Genes: 457398.5.peg.1171

116. Glycerol-3-Phosphate Dehydrogenase (NAD) (G3PD1), EC 1.1.1.8, 1.1.1.94
   Glycerol 3-phosphate + NAD+ <=> Dihydroxyacetone phosphate + H+ + NADH  (cytosol)
   Genes: 457398.5.peg.143

117. glycerol-3-phosphate dehydrogenase (NADP) (G3PD2), EC 1.1.1.94
   Glycerol 3-phosphate + NADP+ <=> Dihydroxyacetone phosphate + H+ + NADPH  (cytosol)
   Genes: 457398.5.peg.143

118. glycerol-3-phosphate dehydrogenase (ubiquinone-8) (G3PD5)
   Glycerol 3-phosphate + Ubiquinone-8 => Dihydroxyacetone phosphate + Ubiquinol-8  (cytosol)
   Genes: 457398.5.peg.1602

119. glycerol-3-phosphate dehydrogenase (menaquinone-8) (G3PD6)
   Glycerol 3-phosphate + Menaquinone 8 => Dihydroxyacetone phosphate + Menaquinol 8  (cytosol)
   Genes: 457398.5.peg.1602

120. glycerol-3-phosphate dehydrogenase (demethylmenaquinone-8) (G3PD7), EC 1.1.99.5
   2-Demethylmenaquinone 8 + Glycerol 3-phosphate => 2-Demethylmenaquinol 8 + Dihydroxyacetone phosphate  (cytosol)
   Genes: 457398.5.peg.1602

121. glycerol 3 phosphate dehydrogenase FAD irreversible (G3PD8i)
   FAD + Glycerol 3-phosphate => Dihydroxyacetone phosphate + FADH2  (cytosol)
   Genes: 457398.5.peg.1602

122. Phosphatidylserine syntase (n-C14:0) (PSSA140)
   CDP-1,2-ditetradecanoylglycerol + L-serine => CMP + H+ + phosphatidylserine (ditetradecanoyl, n-C14:0)  (cytosol)
   Genes: 457398.5.peg.1172

123. Phosphatidylserine decarboxylase (n-C14:0) (PSD140)
   H+ + phosphatidylserine (ditetradecanoyl, n-C14:0) => CO2 + phosphatidylethanolamine (ditetradecanoyl, n-C14:0)  (cytosol)
   Genes: 457398.5.peg.1171

124. diacylglycerol kinase (n-C12:0) (DAGK120)
   1,2-Diacyl-sn-glycerol (didodecanoyl, n-C12:0) + ATP => ADP + H+ + 1,2-didodecanoyl-sn-glycerol 3-phosphate  (cytosol)
   Genes: 457398.5.peg.914

125. diacylglycerol kinase (n-C14:0) (DAGK140)
   1,2-Diacyl-sn-glycerol (ditetradecanoyl, n-C14:0) + ATP => ADP + H+ + 1,2-ditetradecanoyl-sn-glycerol 3-phosphate  (cytosol)
   Genes: 457398.5.peg.914

126. diacylglycerol kinase (n-C14:1) (DAGK141)
   1,2-Diacyl-sn-glycerol (ditetradec-7-enoyl, n-C14:1) + ATP => ADP + H+ + 1,2-ditetradec-7-enoyl-sn-glycerol 3-phosphate  (cytosol)
   Genes: 457398.5.peg.914

127. diacylglycerol kinase (n-C16:0) (DAGK160), EC 2.7.1.107
   1,2-Diacyl-sn-glycerol (dihexadecanoyl, n-C16:0) + ATP => ADP + H+ + 1,2-dihexadecanoyl-sn-glycerol 3-phosphate  (cytosol)
   Genes: 457398.5.peg.914

128. diacylglycerol kinase (n-C16:1) (DAGK161)
   1,2-Diacyl-sn-glycerol (dihexadec-9-enoyl, n-C16:1) + ATP => ADP + H+ + 1,2-dihexadec-9-enoyl-sn-glycerol 3-phosphate  (cytosol)
   Genes: 457398.5.peg.914

129. diacylglycerol kinase (n-C18:0) (DAGK180)
   1,2-Diacyl-sn-glycerol (dioctadecanoyl, n-C18:0) + ATP => ADP + H+ + 1,2-dioctadecanoyl-sn-glycerol 3-phosphate  (cytosol)
   Genes: 457398.5.peg.914

130. diacylglycerol kinase (n-C18:1) (DAGK181)
   1,2-Diacyl-sn-glycerol (dioctadec-11-enoyl, n-C18:1) + ATP => ADP + H+ + 1,2-dioctadec-11-enoyl-sn-glycerol 3-phosphate  (cytosol)
   Genes: 457398.5.peg.914

131. anteisoheptadecanoyl-Diacylglycerol kinase (IAHDGK)
   1,2-Dianteisoheptadecanoyl-sn-glycerol + ATP => ADP + H+ + 1,2-dianteisoheptadecanoyl-sn-glycerol 3-phosphate (14-methyl-hexadecanoyl, anteiso-C17)  (cytosol)
   Genes: 457398.5.peg.914

132. anteisopentadecanoyl-Diacylglycerol kinase (IAPDGK)
   1,2-Dianteisopentadecanoyl-sn-glycerol + ATP => ADP + H+ + 1,2-dianteisopentadecanoyl-sn-glycerol 3-phosphate (12-methyl-tetradecanoyl, anteiso-C15)  (cytosol)
   Genes: 457398.5.peg.914

133. isoheptadecanoyl-Diacylglycerol kinase (IHDGK)
   1,2-Diisoheptadecanoyl-sn-glycerol + ATP => ADP + H+ + 1,2-diisoheptadecanoyl-sn-glycerol 3-phosphate (15-methyl-hexadecanoyl, iso-C17)  (cytosol)
   Genes: 457398.5.peg.914

134. isohexadecanoyl-Diacylglycerol kinase (IHXDGK)
   1,2-Diisohexadecanoyl-sn-glycerol + ATP => ADP + H+ + 1,2-diisohexadecanoyl-sn-glycerol 3-phosphate (14-methyl-pentadecanoyl, iso-C16)  (cytosol)
   Genes: 457398.5.peg.914

135. isopentadecanoyl-Diacylglycerol kinase (IPDGK)
   1,2-Diisopentadecanoyl-sn-glycerol + ATP => ADP + H+ + 1,2-diisopentadecanoyl-sn-glycerol 3-phosphate (13-methyl-tetradecanoyl, iso-C15)  (cytosol)
   Genes: 457398.5.peg.914

136. isotetradecanoyl-Diacylglycerol kinase (ITDGK)
   1,2-Diisotetradecanoyl-sn-glycerol + ATP => ADP + H+ + 1,2-diisotetradecanoyl-sn-glycerol 3-phosphate (12-methyl-tridecanoyl, iso-C14)  (cytosol)
   Genes: 457398.5.peg.914